# Biosynthesis of cofactors - Brucella melitensis bv. 3 Ether (part 1 of 2)
KEGG pathway bmee01240
Organism: Brucella melitensis bv. 3 Ether (Prokaryotes > Bacteria > Alphaproteobacteria > Brucella)
Genes are placed on KEGG's reference pathway by orthology. The organism may not use every step.
Class: Pathway map

[Tetrahydrofolate biosynthesis, GTP => THF (module M00126, complete in this genome)]
1) GTP => Formamidopyrimidine nucleoside triphosphate. GTP + H2O <=> Formamidopyrimidine nucleoside triphosphate (R00428, EC 3.5.4.16). Catalysed by GTP cyclohydrolase IA: folE (DK62_349).
2) Formamidopyrimidine nucleoside triphosphate => 2,5-Diaminopyrimidine nucleoside triphosphate. Formamidopyrimidine nucleoside triphosphate + H2O <=> 2,5-Diaminopyrimidine nucleoside triphosphate + Formate (R05046, EC 3.5.4.16). Catalysed by GTP cyclohydrolase IA: folE.
3) 2,5-Diaminopyrimidine nucleoside triphosphate <=> 2,5-Diamino-6-(5'-triphosphoryl-3',4'-trihydroxy-2'-oxopentyl)-amino-4-oxopyrimidine (R05048, EC 3.5.4.16). Catalysed by GTP cyclohydrolase IA: folE.
4) 2,5-Diamino-6-(5'-triphosphoryl-3',4'-trihydroxy-2'-oxopentyl)-amino-4-oxopyrimidine => 7,8-Dihydroneopterin 3'-triphosphate. 7,8-Dihydroneopterin 3'-triphosphate + H2O <=> 2,5-Diamino-6-(5'-triphosphoryl-3',4'-trihydroxy-2'-oxopentyl)-amino-4-oxopyrimidine (R04639, EC 3.5.4.16). Catalysed by GTP cyclohydrolase IA: folE.
5) 7,8-Dihydroneopterin 3'-triphosphate => Dihydroneopterin phosphate. Reaction R04638. No gene is listed for this step.
6) Dihydroneopterin phosphate => 7,8-Dihydroneopterin. Reaction R04621. No gene is listed for this step.
- Alternative to steps 5-6: 7,8-Dihydroneopterin 3'-triphosphate => 7,8-Dihydroneopterin. 7,8-Dihydroneopterin 3'-triphosphate + 3 H2O <=> 7,8-Dihydroneopterin + 3 Orthophosphate (R04620, EC 3.1.3.1). Catalysed by alkaline phosphatase: DK62_223.
7) 7,8-Dihydroneopterin => 6-(Hydroxymethyl)-7,8-dihydropterin. 7,8-Dihydroneopterin <=> Glycolaldehyde + 6-(Hydroxymethyl)-7,8-dihydropterin (R03504, EC 4.1.2.25). Catalysed by 7,8-dihydroneopterin aldolase/epimerase/oxygenase: folB (DK62_394).
8) 6-(Hydroxymethyl)-7,8-dihydropterin => 6-Hydroxymethyl-7,8-dihydropterin diphosphate. ATP + 6-(Hydroxymethyl)-7,8-dihydropterin <=> AMP + 6-Hydroxymethyl-7,8-dihydropterin diphosphate (R03503, EC 2.7.6.3). Catalysed by 2-amino-4-hydroxy-6-hydroxymethyldihydropteridine diphosphokinase: folK (DK62_393).
9) From the product of step 7: 6-(Hydroxymethyl)-7,8-dihydropterin => Dihydropteroate. 6-(Hydroxymethyl)-7,8-dihydropterin + 4-Aminobenzoate <=> Dihydropteroate + H2O (R03066, EC 2.5.1.15). Catalysed by dihydropteroate synthase: folP (DK62_395).
10) From the product of step 8: 6-Hydroxymethyl-7,8-dihydropterin diphosphate => Dihydropteroate. 6-Hydroxymethyl-7,8-dihydropterin diphosphate + 4-Aminobenzoate <=> Diphosphate + Dihydropteroate (R03067, EC 2.5.1.15). Catalysed by dihydropteroate synthase: folP.
11) Dihydropteroate => Dihydrofolate. ATP + Dihydropteroate + L-Glutamate <=> ADP + Orthophosphate + Dihydrofolate (R02237, EC 6.3.2.12, 6.3.2.17). Catalysed by dihydrofolate synthase / folylpolyglutamate synthase: folC (DK62_1478).
12) Dihydrofolate <=> Tetrahydrofolate. Tetrahydrofolate + NAD+ <=> Dihydrofolate + NADH + H+ (R00936, EC 1.5.1.3). Catalysed by dihydrofolate reductase: DK62_40. Alternatively: Tetrahydrofolate + NADP+ <=> Dihydrofolate + NADPH + H+ (R00939, EC 1.5.1.3). Catalysed by dihydrofolate reductase: DK62_40.

[Pyrimidine ribonucleotide biosynthesis, UMP => UDP/UTP,CDP/CTP (module M00052, complete in this genome)]
1) UMP <=> UDP. ATP + UMP <=> ADP + UDP (R00158, EC 2.7.4.22). Catalysed by uridylate kinase: pyrH (DK62_263).
2) UDP <=> UTP. ATP + UDP <=> ADP + UTP (R00156, EC 2.7.4.6). Catalysed by nucleoside-diphosphate kinase: DK62_712.
3) UTP => CTP. ATP + UTP + Ammonia <=> ADP + Orthophosphate + CTP (R00571, EC 6.3.4.2). Catalysed by CTP synthase: pyrG (DK62_289). Alternatively: ATP + UTP + L-Glutamine + H2O <=> ADP + Orthophosphate + CTP + L-Glutamate (R00573, EC 6.3.4.2). Catalysed by CTP synthase: pyrG.
4) CTP <=> CDP. ATP + CDP <=> ADP + CTP (R00570, EC 2.7.4.6). Catalysed by nucleoside-diphosphate kinase: DK62_712.

[Coenzyme A biosynthesis, pantothenate => CoA (module M00120, complete in this genome)]
1) Pantothenate => D-4'-Phosphopantothenate. ATP + Pantothenate <=> ADP + D-4'-Phosphopantothenate (R03018, EC 2.7.1.33). Catalysed by type I pantothenate kinase: coaA (DK62_1494).
2) D-4'-Phosphopantothenate => (R)-4'-Phosphopantothenoyl-L-cysteine. CTP + D-4'-Phosphopantothenate + L-Cysteine <=> CMP + Diphosphate + (R)-4'-Phosphopantothenoyl-L-cysteine (R04231, EC 6.3.2.5). Catalysed by phosphopantothenoylcysteine decarboxylase / phosphopantothenate---cysteine ligase: coaBC (DK62_2393).
3) (R)-4'-Phosphopantothenoyl-L-cysteine => Pantetheine 4'-phosphate. (R)-4'-Phosphopantothenoyl-L-cysteine <=> Pantetheine 4'-phosphate + CO2 (R03269, EC 4.1.1.36). Catalysed by phosphopantothenoylcysteine decarboxylase / phosphopantothenate---cysteine ligase: coaBC.
4) Pantetheine 4'-phosphate => Dephospho-CoA. ATP + Pantetheine 4'-phosphate <=> Diphosphate + Dephospho-CoA (R03035, EC 2.7.7.3). Catalysed by pantetheine-phosphate adenylyltransferase: coaD (DK62_326).
5) Dephospho-CoA => CoA. ATP + Dephospho-CoA <=> ADP + CoA (R00130, EC 2.7.1.24). Catalysed by dephospho-CoA kinase: coaE (DK62_1511).

[Biotin biosynthesis, pimeloyl-ACP/CoA => biotin (module M00123, complete in this genome)]
1) Pimeloyl-[acyl-carrier protein] => 8-Amino-7-oxononanoate. Pimeloyl-[acyl-carrier protein] + L-Alanine <=> 8-Amino-7-oxononanoate + Acyl-carrier protein + CO2 (R10124, EC 2.3.1.47). Catalysed by 8-amino-7-oxononanoate synthase: DK62_2934.
2) New starting compound: Pimeloyl-CoA => 8-Amino-7-oxononanoate. Pimeloyl-CoA + L-Alanine <=> 8-Amino-7-oxononanoate + CoA + CO2 (R03210, EC 2.3.1.47). Catalysed by 8-amino-7-oxononanoate synthase: DK62_2934.
3) 8-Amino-7-oxononanoate => 7,8-Diaminononanoate. S-Adenosyl-L-methionine + 8-Amino-7-oxononanoate <=> S-Adenosyl-4-methylthio-2-oxobutanoate + 7,8-Diaminononanoate (R03231, EC 2.6.1.62). Catalysed by adenosylmethionine---8-amino-7-oxononanoate aminotransferase: bioA (DK62_2936).
4) 7,8-Diaminononanoate => Dethiobiotin. ATP + 7,8-Diaminononanoate + CO2 <=> ADP + Orthophosphate + Dethiobiotin (R03182, EC 6.3.3.3). Catalysed by dethiobiotin synthetase: bioD (DK62_2935).
5) Dethiobiotin => Biotin. Dethiobiotin + Sulfur donor + 2 S-Adenosyl-L-methionine + 2 e- + 2 H+ <=> Biotin + 2 L-Methionine + 2 5'-Deoxyadenosine (R01078, EC 2.8.1.6). Catalysed by biotin synthase: bioB (DK62_2933).

[Molybdenum cofactor biosynthesis, GTP => molybdenum cofactor (module M00880, complete in this genome)]
1) GTP => (8S)-3',8-Cyclo-7,8-dihydroguanosine 5'-triphosphate. GTP + S-Adenosyl-L-methionine + Reduced acceptor <=> (8S)-3',8-Cyclo-7,8-dihydroguanosine 5'-triphosphate + 5'-Deoxyadenosine + L-Methionine + Acceptor (R09394, EC 4.1.99.22). Catalysed by GTP 3',8-cyclase: moaA (DK62_464).
2) (8S)-3',8-Cyclo-7,8-dihydroguanosine 5'-triphosphate => Precursor Z. (8S)-3',8-Cyclo-7,8-dihydroguanosine 5'-triphosphate + H2O <=> Precursor Z + Diphosphate (R11372, EC 4.6.1.17). Catalysed by cyclic pyranopterin monophosphate synthase: moaC (DK62_282).
3) Precursor Z => Molybdopterin. Precursor Z + 2 Thiocarboxy-[sulfur-carrier protein] <=> Molybdopterin + 2 Sulfur-carrier protein (R09395, EC 2.8.1.12). Catalysed by molybdopterin synthase catalytic subunit: DK62_710.
4) Molybdopterin => Adenylated molybdopterin. ATP + Molybdopterin <=> Diphosphate + Adenylated molybdopterin (R09726, EC 2.7.7.75). Catalysed by molybdopterin adenylyltransferase: mog (DK62_2931).
5) Adenylated molybdopterin => Molybdoenzyme molybdenum cofactor. Adenylated molybdopterin + Molybdate <=> Molybdoenzyme molybdenum cofactor + AMP + H2O (R09735, EC 2.10.1.1). Catalysed by molybdopterin molybdotransferase: DK62_281.

[Adenine ribonucleotide biosynthesis, IMP => ADP,ATP (module M00049, complete in this genome)]
1) IMP => N6-(1,2-Dicarboxyethyl)-AMP. GTP + IMP + L-Aspartate <=> GDP + Orthophosphate + N6-(1,2-Dicarboxyethyl)-AMP (R01135, EC 6.3.4.4). Catalysed by adenylosuccinate synthase: purA (DK62_1863).
2) N6-(1,2-Dicarboxyethyl)-AMP => AMP. N6-(1,2-Dicarboxyethyl)-AMP <=> Fumarate + AMP (R01083, EC 4.3.2.2). Catalysed by adenylosuccinate lyase: purB (DK62_562).
3) AMP => ADP. ATP + AMP <=> 2 ADP (R00127, EC 2.7.4.3). Catalysed by adenylate kinase: DK62_212, DK62_681.
4) ADP => ATP. ATP + NDP <=> ADP + Nucleoside triphosphate (R00331, EC 2.7.4.6). Catalysed by nucleoside-diphosphate kinase: DK62_712.

[Lipoic acid biosynthesis, plants and bacteria, octanoyl-ACP => dihydrolipoyl-E2/H (module M00881, complete in this genome)]
1) Octanoyl-[acp] => [Lipoyl-carrier protein E2]-N6-octanoyl-L-lysine. Octanoyl-[acp] + Lipoyl-carrier protein E2 <=> [Lipoyl-carrier protein E2]-N6-octanoyl-L-lysine + Acyl-carrier protein (R12427, EC 2.3.1.181). Catalysed by lipoyl(octanoyl) transferase: lipB (DK62_2843).
2) [Lipoyl-carrier protein E2]-N6-octanoyl-L-lysine => Enzyme N6-(dihydrolipoyl)lysine. [Lipoyl-carrier protein E2]-N6-octanoyl-L-lysine + [Fe-S] cluster scaffold protein carrying a [4Fe-4S]2+ cluster + 2 S-Adenosyl-L-methionine + 2 Reduced [2Fe-2S] ferredoxin + 8 H+ <=> Enzyme N6-(dihydrolipoyl)lysine + [Fe-S] cluster scaffold protein + 2 Hydrogen sulfide + 4 Fe2+ + 2 L-Methionine + 2 5'-Deoxyadenosine + 2 Oxidized [2Fe-2S] ferredoxin (R12423, EC 2.8.1.8). Catalysed by lipoyl synthase: lipA (DK62_298).
3) From the substrate of step 1: Octanoyl-[acp] => [Glycine cleavage system H]-N6-octanoyl-L-lysine. Octanoyl-[acp] + Glycine cleavage system H <=> [Glycine cleavage system H]-N6-octanoyl-L-lysine + Acyl-carrier protein (R12428, EC 2.3.1.181). Catalysed by lipoyl(octanoyl) transferase: lipB.
4) [Glycine cleavage system H]-N6-octanoyl-L-lysine => Dihydrolipoylprotein. [Glycine cleavage system H]-N6-octanoyl-L-lysine + [Fe-S] cluster scaffold protein carrying a [4Fe-4S]2+ cluster + 2 S-Adenosyl-L-methionine + 2 Reduced [2Fe-2S] ferredoxin + 8 H+ <=> Dihydrolipoylprotein + [Fe-S] cluster scaffold protein + 2 Hydrogen sulfide + 4 Fe2+ + 2 L-Methionine + 2 5'-Deoxyadenosine + 2 Oxidized [2Fe-2S] ferredoxin (R12424, EC 2.8.1.8). Catalysed by lipoyl synthase: lipA.

[Glutathione biosynthesis, glutamate => glutathione (module M00118, complete in this genome)]
1) L-Glutamate => gamma-L-Glutamyl-L-cysteine. ATP + L-Glutamate + L-Cysteine <=> ADP + Orthophosphate + gamma-L-Glutamyl-L-cysteine (R00894, EC 6.3.2.2). Catalysed by glutamate---cysteine ligase: DK62_2685.
2) gamma-L-Glutamyl-L-cysteine => Glutathione. ATP + gamma-L-Glutamyl-L-cysteine + Glycine <=> ADP + Orthophosphate + Glutathione (R00497, EC 6.3.2.3). Catalysed by glutathione synthase: gshB (DK62_1453).

[Cobalamin biosynthesis, anaerobic, uroporphyrinogen III => sirohydrochlorin => cobyrinate a,c-diamide (module M00924, partly present)]
1) Uroporphyrinogen III => Precorrin 2. 2 S-Adenosyl-L-methionine + Uroporphyrinogen III <=> 2 S-Adenosyl-L-homocysteine + Precorrin 2 (R03194, EC 2.1.1.107). Catalysed by uroporphyrin-III C-methyltransferase / precorrin-2 dehydrogenase / sirohydrochlorin ferrochelatase: cobA (DK62_1234); uroporphyrin-III C-methyltransferase: cobA (DK62_131).
2) Precorrin 2 => Sirohydrochlorin. Precorrin 2 + NAD+ <=> Sirohydrochlorin + NADH + H+ (R03947, EC 1.3.1.76). Catalysed by uroporphyrin-III C-methyltransferase / precorrin-2 dehydrogenase / sirohydrochlorin ferrochelatase: cobA.
3) Sirohydrochlorin => Cobalt-sirohydrochlorin. Reaction R05807. No gene is listed for this step.
4) Cobalt-sirohydrochlorin => Cobalt-factor III. Cobalt-sirohydrochlorin + S-Adenosyl-L-methionine <=> Cobalt-factor III + S-Adenosyl-L-homocysteine (R05808, EC 2.1.1.151). Catalysed by precorrin-2/cobalt-factor-2 C20-methyltransferase: cobI (DK62_140).
5) Cobalt-factor III => Cobalt-precorrin 4. S-Adenosyl-L-methionine + Cobalt-factor III + Reduced acceptor <=> S-Adenosyl-L-homocysteine + Cobalt-precorrin 4 + Acceptor (R11580, EC 2.1.1.272). Catalysed by precorrin-3B C17-methyltransferase / cobalt-factor III methyltransferase: DK62_126; cobalt-precorrin 5A hydrolase / cobalt-factor III methyltransferase / precorrin-3B C17-methyltransferase: cobJ (DK62_139).
6) Cobalt-precorrin 4 => Cobalt-precorrin 5A. Cobalt-precorrin 4 + S-Adenosyl-L-methionine <=> Cobalt-precorrin 5A + S-Adenosyl-L-homocysteine (R05810, EC 2.1.1.271). Catalysed by precorrin-4/cobalt-precorrin-4 C11-methyltransferase: cobM (DK62_128).
7) Cobalt-precorrin 5A => Cobalt-precorrin 5B. Cobalt-precorrin 5A + H2O <=> Cobalt-precorrin 5B + Acetaldehyde (R07772, EC 3.7.1.12). Catalysed by cobalt-precorrin 5A hydrolase / cobalt-factor III methyltransferase / precorrin-3B C17-methyltransferase: cobJ.
8) Cobalt-precorrin 5B => Cobalt-precorrin 6. Cobalt-precorrin 5B + S-Adenosyl-L-methionine <=> Cobalt-precorrin 6 + S-Adenosyl-L-homocysteine (R07773, EC 2.1.1.195). Catalysed by cobalt-precorrin-5B (C1)-methyltransferase: DK62_129.
9) Cobalt-precorrin 6 => Cobalt-dihydro-precorrin 6. Cobalt-precorrin 6 + NADH + H+ <=> Cobalt-dihydro-precorrin 6 + NAD+ (R05812, EC 1.3.1.106). Catalysed by precorrin-6A/cobalt-precorrin-6A reductase: DK62_127.
10) Cobalt-dihydro-precorrin 6 => Cobalt-precorrin 7. Cobalt-dihydro-precorrin 6 + S-Adenosyl-L-methionine <=> Cobalt-precorrin 7 + S-Adenosyl-L-homocysteine + CO2 (R07774, EC 2.1.1.196). Catalysed by precorrin-6B C5,15-methyltransferase / cobalt-precorrin-6B C5,C15-methyltransferase: cbiT (DK62_143).
11) Cobalt-precorrin 7 => Cobalt-precorrin 8. Cobalt-precorrin 7 + S-Adenosyl-L-methionine <=> Cobalt-precorrin 8 + S-Adenosyl-L-homocysteine (R07775, EC 2.1.1.289). Catalysed by precorrin-6B C5,15-methyltransferase / cobalt-precorrin-6B C5,C15-methyltransferase: cbiT.
12) Cobalt-precorrin 8 <=> Cobyrinate (R05814, EC 5.4.99.60). Catalysed by precorrin-8X/cobalt-precorrin-8 methylmutase: DK62_141.
13) Cobyrinate => Cob(II)yrinate a,c diamide. Cobyrinate + 2 L-Glutamine + 2 ATP + 2 H2O <=> Cob(II)yrinate a,c diamide + 2 L-Glutamate + 2 ADP + 2 Orthophosphate (R05815, EC 6.3.5.11). Catalysed by cobyrinic acid a,c-diamide synthase: cobB (DK62_132).

[Heme biosynthesis, plants and bacteria, glutamate => heme (module M00121, partly present)]
1) L-Glutamate => L-Glutamyl-tRNA(Glu). tRNA(Glu) + L-Glutamate + ATP <=> L-Glutamyl-tRNA(Glu) + Diphosphate + AMP (R05578, EC 6.1.1.17). Catalysed by glutamyl-tRNA synthetase: gltX (DK62_275), gltX (DK62_407).
2) L-Glutamyl-tRNA(Glu) => (S)-4-Amino-5-oxopentanoate. Reaction R04109. No gene is listed for this step.
3) (S)-4-Amino-5-oxopentanoate => 5-Aminolevulinate. 5-Aminolevulinate <=> (S)-4-Amino-5-oxopentanoate (R02272, EC 5.4.3.8). Catalysed by glutamate-1-semialdehyde 2,1-aminomutase: DK62_2348, DK62_2992.
4) 5-Aminolevulinate => Porphobilinogen. 2 5-Aminolevulinate <=> Porphobilinogen + 2 H2O (R00036, EC 4.2.1.24). Catalysed by porphobilinogen synthase: hemB (DK62_648).
5) Porphobilinogen => Hydroxymethylbilane. 4 Porphobilinogen + H2O <=> Hydroxymethylbilane + 4 Ammonia (R00084, EC 2.5.1.61). Catalysed by hydroxymethylbilane synthase: hemC (DK62_1684).
6) Hydroxymethylbilane => Uroporphyrinogen III. Hydroxymethylbilane <=> Uroporphyrinogen III + H2O (R03165, EC 4.2.1.75). Catalysed by uroporphyrinogen-III synthase: DK62_1685.
7) Uroporphyrinogen III => Coproporphyrinogen III. Uroporphyrinogen III <=> Coproporphyrinogen III + 4 CO2 (R03197, EC 4.1.1.37). Catalysed by uroporphyrinogen decarboxylase: hemE (DK62_1515).
8) Coproporphyrinogen III => Protoporphyrinogen IX. Coproporphyrinogen III + Oxygen <=> Protoporphyrinogen IX + 2 CO2 + 2 H2O (R03220, EC 1.3.3.3). Catalysed by coproporphyrinogen III oxidase: DK62_1988. Alternatively: Coproporphyrinogen III + 2 S-Adenosyl-L-methionine <=> Protoporphyrinogen IX + 2 CO2 + 2 L-Methionine + 2 5'-Deoxyadenosine (R06895, EC 1.3.98.3). Catalysed by oxygen-independent coproporphyrinogen III oxidase: hemN (DK62_2250), hemN (DK62_749).
9) Protoporphyrinogen IX => Protoporphyrin. Protoporphyrinogen IX + 3 Acceptor <=> Protoporphyrin + 3 Reduced acceptor (R12605, EC 1.3.99.-). Catalysed by protoporphyrinogen IX oxidase: DK62_1516.
10) Protoporphyrin => Heme. Protoporphyrin + Fe2+ <=> Heme + 2 H+ (R00310, EC 4.98.1.1). Catalysed by protoporphyrin/coproporphyrin ferrochelatase: hemH (DK62_2175).

[Cobalamin biosynthesis, aerobic, uroporphyrinogen III => precorrin 2 => cobyrinate a,c-diamide (module M00925, partly present)]
1) Uroporphyrinogen III => Precorrin 2. Reaction R03194 (cobA), as in step 1 of module M00924.
2) Precorrin 2 => Precorrin 3A. S-Adenosyl-L-methionine + Precorrin 2 <=> S-Adenosyl-L-homocysteine + Precorrin 3A + H+ (R03948, EC 2.1.1.130). Catalysed by precorrin-2/cobalt-factor-2 C20-methyltransferase: cobI.
3) Precorrin 3A => Precorrin 3B. Precorrin 3A + Oxygen + NADH + H+ <=> Precorrin 3B + NAD+ + H2O (R05217, EC 1.14.13.83). Catalysed by precorrin-3B synthase: cobG (DK62_142).
4) Precorrin 3B => Precorrin 4. S-Adenosyl-L-methionine + Precorrin 3B <=> S-Adenosyl-L-homocysteine + Precorrin 4 (R05180, EC 2.1.1.131). Catalysed by precorrin-3B C17-methyltransferase / cobalt-factor III methyltransferase: DK62_126; cobalt-precorrin 5A hydrolase / cobalt-factor III methyltransferase / precorrin-3B C17-methyltransferase: cobJ.
5) Precorrin 4 => Precorrin 5. S-Adenosyl-L-methionine + Precorrin 4 <=> S-Adenosyl-L-homocysteine + Precorrin 5 (R05181, EC 2.1.1.133). Catalysed by precorrin-4/cobalt-precorrin-4 C11-methyltransferase: cobM.
6) Precorrin 5 => Precorrin 6X. Reaction R05219. No gene is listed for this step.
7) Precorrin 6X => Precorrin 6Y. Precorrin 6Y + NADP+ <=> Precorrin 6X + NADPH + H+ (R05150, EC 1.3.1.54). Catalysed by precorrin-6A/cobalt-precorrin-6A reductase: DK62_127.
8) Precorrin 6Y => Precorrin 8X. 2 S-Adenosyl-L-methionine + Precorrin 6Y <=> 2 S-Adenosyl-L-homocysteine + Precorrin 8X + CO2 (R05149, EC 2.1.1.132). Catalysed by precorrin-6B C5,15-methyltransferase / cobalt-precorrin-6B C5,C15-methyltransferase: cbiT.
9) Precorrin 8X <=> Hydrogenobyrinate (R05177, EC 5.4.99.61). Catalysed by precorrin-8X/cobalt-precorrin-8 methylmutase: DK62_141.
10) Hydrogenobyrinate => Hydrogenobyrinate a,c diamide. Hydrogenobyrinate + 2 L-Glutamine + 2 ATP + 2 H2O <=> Hydrogenobyrinate a,c diamide + 2 Orthophosphate + 2 L-Glutamate + 2 ADP (R05224, EC 6.3.5.9). Catalysed by cobyrinic acid a,c-diamide synthase: cobB.
11) Hydrogenobyrinate a,c diamide => Cob(II)yrinate a,c diamide. Hydrogenobyrinate a,c diamide + Cobalt ion + ATP + H2O <=> Cob(II)yrinate a,c diamide + Orthophosphate + ADP + H+ (R05227, EC 6.6.1.2). Catalysed by cobaltochelatase CobN: cobN (DK62_121); cobaltochelatase CobS: cobS (DK62_1562); cobaltochelatase CobT: cobT (DK62_1563).

[Cobalamin biosynthesis, cobyrinate a,c-diamide => cobalamin (module M00122, partly present)]
1) Cob(II)yrinate a,c diamide => Adenosyl cobyrinate a,c diamide. 2 ATP + 2 Cob(II)yrinate a,c diamide + [Reduced NADPH---hemoprotein reductase] <=> 2 Triphosphate + 2 Adenosyl cobyrinate a,c diamide + [Oxidized NADPH---hemoprotein reductase] (R12184, EC 2.5.1.17). Catalysed by cob(I)alamin adenosyltransferase: DK62_1606; cob(I)alamin adenosyltransferase: cobO (DK62_122).
2) Adenosyl cobyrinate a,c diamide => Adenosyl cobyrinate hexaamide. Adenosyl cobyrinate a,c diamide + 4 L-Glutamine + 4 ATP + 4 H2O <=> Adenosyl cobyrinate hexaamide + 4 L-Glutamate + 4 Orthophosphate + 4 ADP (R05225, EC 6.3.5.10). Catalysed by adenosylcobyric acid synthase: cobQ (DK62_116).
3) Adenosyl cobyrinate hexaamide => Adenosyl cobinamide. ATP + Adenosyl cobyrinate hexaamide + (R)-1-Aminopropan-2-ol <=> ADP + Orthophosphate + Adenosyl cobinamide (R07302, EC 6.3.1.10). Catalysed by cobalamin biosynthesis protein CobC: DK62_133; adenosylcobinamide-phosphate synthase: cobD (DK62_135).
4) Adenosyl cobinamide => Adenosyl cobinamide phosphate. Adenosyl cobinamide + ATP <=> Adenosyl cobinamide phosphate + ADP (R05221, EC 2.7.1.156). Catalysed by adenosylcobinamide kinase / adenosylcobinamide-phosphate guanylyltransferase: cobP (DK62_119). Alternatively: Adenosyl cobinamide + GTP <=> Adenosyl cobinamide phosphate + GDP (R06558, EC 2.7.1.156). Catalysed by adenosylcobinamide kinase / adenosylcobinamide-phosphate guanylyltransferase: cobP.
- Alternative to steps 3-4: Adenosyl cobyrinate hexaamide => Adenosyl cobinamide phosphate. Adenosyl cobyrinate hexaamide + D-1-Aminopropan-2-ol O-phosphate + ATP <=> Adenosyl cobinamide phosphate + ADP + Orthophosphate (R06529, EC 6.3.1.10). Catalysed by cobalamin biosynthesis protein CobC: DK62_133; adenosylcobinamide-phosphate synthase: cobD.
5) Adenosyl cobinamide phosphate => Adenosine-GDP-cobinamide. Adenosyl cobinamide phosphate + GTP <=> Adenosine-GDP-cobinamide + Diphosphate (R05222, EC 2.7.7.62). Catalysed by adenosylcobinamide kinase / adenosylcobinamide-phosphate guanylyltransferase: cobP.
6) New starting compound: Dimethylbenzimidazole => N1-(5-Phospho-alpha-D-ribosyl)-5,6-dimethylbenzimidazole. Nicotinate D-ribonucleotide + Dimethylbenzimidazole <=> Nicotinate + N1-(5-Phospho-alpha-D-ribosyl)-5,6-dimethylbenzimidazole + H+ (R04148, EC 2.4.2.21). Catalysed by nicotinate-nucleotide--dimethylbenzimidazole phosphoribosyltransferase: cobT (DK62_545).
7) N1-(5-Phospho-alpha-D-ribosyl)-5,6-dimethylbenzimidazole => alpha-Ribazole. Reaction R04594. No gene is listed for this step.
8) Adenosine-GDP-cobinamide + alpha-Ribazole => Cobamide coenzyme. Cobamide coenzyme + GMP <=> Adenosine-GDP-cobinamide + alpha-Ribazole (R05223, EC 2.7.8.26). Catalysed by adenosylcobinamide-GDP ribazoletransferase: cobS (DK62_546).

[Riboflavin biosynthesis, plants and bacteria, GTP => riboflavin/FMN/FAD (module M00125, partly present)]
1) GTP => 2,5-Diamino-6-(5-phospho-D-ribosylamino)pyrimidin-4(3H)-one. GTP + 4 H2O <=> Formate + 2,5-Diamino-6-(5-phospho-D-ribosylamino)pyrimidin-4(3H)-one + 2 Orthophosphate (R00425, EC 3.5.4.25). Catalysed by 3,4-dihydroxy 2-butanone 4-phosphate synthase / GTP cyclohydrolase II: ribB (DK62_969).
2) 2,5-Diamino-6-(5-phospho-D-ribosylamino)pyrimidin-4(3H)-one => 5-Amino-6-(5'-phosphoribosylamino)uracil. 2,5-Diamino-6-(5-phospho-D-ribosylamino)pyrimidin-4(3H)-one + H2O <=> 5-Amino-6-(5'-phosphoribosylamino)uracil + Ammonia (R03459, EC 3.5.4.26). Catalysed by diaminohydroxyphosphoribosylaminopyrimidine deaminase / 5-amino-6-(5-phosphoribosylamino)uracil reductase: ribD (DK62_641).
3) 5-Amino-6-(5'-phosphoribosylamino)uracil => 5-Amino-6-(5'-phospho-D-ribitylamino)uracil. 5-Amino-6-(5'-phospho-D-ribitylamino)uracil + NADP+ <=> 5-Amino-6-(5'-phosphoribosylamino)uracil + NADPH + H+ (R03458, EC 1.1.1.193). Catalysed by diaminohydroxyphosphoribosylaminopyrimidine deaminase / 5-amino-6-(5-phosphoribosylamino)uracil reductase: ribD.
4) 5-Amino-6-(5'-phospho-D-ribitylamino)uracil => 5-Amino-6-(1-D-ribitylamino)uracil. Reaction R07280. No gene is listed for this step.
